AGORA2 Enterococcus faecalis MMH594: NAD metabolism
Organism: Enterococcus faecalis MMH594
14 reactions and 17 genes.

- ATP + NAD+ => ADP + H+ + NADP+ in the cytosol. NAD Kinase (EC 2.7.1.23), encoded by EFMMH594_RS05740.
- dTTP + NAD+ => dTDP + H+ + NADP+ in the cytosol. NAD kinase (dTTP) (EC 2.7.1.23), encoded by EFMMH594_RS05740.
- ATP + H+ + NMN => NAD+ + Diphosphate in the cytosol. nicotinamide-nucleotide adenylyltransferase (EC 2.7.7.1, 2.7.7.18), encoded by EFMMH594_RS09125.
- ADP + H+ + NMN => ATP + N-Ribosylnicotinamide in the cytosol. NMN phosphatase (EC 3.1.3.2), encoded by EFMMH594_RS12750.
- phosphate + N-Ribosylnicotinamide <=> H+ + Nicotinamide + alpha-D-Ribose 1-phosphate in the cytosol. Purine-Nucleoside Phosphorylase (EC 2.4.2.-, 2.4.2.1), encoded by (EFMMH594_RS02965 or EFMMH594_RS02970) or EFMMH594_RS02965 or (WP_002359338.1 or WP_002356180.1).
- H2O + Nicotinamide => Nicotinate + Ammonium in the cytosol. nicotinamidase (EC 3.5.1.19), encoded by EFMMH594_RS01640.
- H+ + Nicotinate + 5-Phospho-alpha-D-ribose 1-diphosphate => Nicotinate D-ribonucleotide + Diphosphate in the cytosol. NAPRTase (EC 2.4.2.11), encoded by WP_002356538.1 or EFMMH594_RS00375.
- ATP + H+ + Nicotinate D-ribonucleotide => Deamino-NAD+ + Diphosphate in the cytosol. Nicotinate-Nucleotide Adenylyltransferase (EC 2.7.7.1, 2.7.7.18), encoded by 1158653.5.2651_4.peg.
- ATP + Deamino-NAD+ + Ammonium => AMP + H+ + NAD+ + Diphosphate in the cytosol. NAD synthase (nh3) (EC 6.3.1.5, 6.3.5.1), encoded by 1158653.5.2423.peg.
- ATP + Deamino-NAD+ + L-glutamine + H2O => AMP + L-glutamate + H+ + NAD+ + Diphosphate in the cytosol. NAD Synthase (Glutamine-Hydrolysing) (EC 6.3.5.1), encoded by WP_002357271.1.
- 5,6-Dimethylbenzimidazole + Nicotinate D-ribonucleotide => N1-(5-Phospho-alpha-D-ribosyl)-5,6-dimethylbenzimidazole + H+ + Nicotinate in the cytosol. Nicotinate-nucleotide dimethylbenzimidazole phosphoribosyltransferase (EC 2.4.2.21), no gene assigned.
- H+ + Nicotinate + alpha-D-Ribose 1-phosphate <=> Nicotinate D-ribonucleoside + phosphate in the cytosol. nucleotide phosphatase (EC 2.4.2.1), encoded by (EFMMH594_RS02970 or EFMMH594_RS02965) or (WP_002356180.1 or WP_002359338.1).
- H2O + Nicotinate D-ribonucleotide => Nicotinate D-ribonucleoside + phosphate in the cytosol. Nicotinate D-Ribonucleotide Phosphohydrolase (EC 3.1.3.-, 3.1.3.5), encoded by EFMMH594_RS02270 or WP_002399507.1.
- Hydrogen peroxide + H+ + NADH => 2 H2O + NAD+ in the cytosol. NADH peroxidase, encoded by (WP_002379347.1 or EFMMH594_RS15220) or (EFMMH594_RS15220 or WP_002379347.1).

Genes: EFMMH594_RS05740, 1158653.5.2423.peg, WP_002357271.1, WP_002356538.1, EFMMH594_RS00375, EFMMH594_RS09125, EFMMH594_RS12750, EFMMH594_RS01640, 1158653.5.2651_4.peg, EFMMH594_RS02970, EFMMH594_RS02965, WP_002356180.1, WP_002359338.1, WP_002379347.1, EFMMH594_RS15220, EFMMH594_RS02270, WP_002399507.1